filtered-Reactions.tbl (DriesClose/Validation-PaRMMoSaHN): NAD salvage pathway I (PNC VI cycle)
Organism: an organism or community that the file does not name
6 reactions and 4 genes.

- ATP + Nicotinamide ribonucleotide <=> PPi + NAD in the cytosol. ATP:nicotinamide-nucleotide adenylyltransferase (EC 2.7.7.18), encoded by MAHDIM_06300.
- H2O + Nicotinamide => NH3 + Niacin in the cytosol. Nicotinamide amidohydrolase (EC 3.5.1.19), encoded by MAHDIM_01415.
- PRPP + Niacin => PPi + Nicotinate ribonucleotide in the cytosol. Nicotinate D-ribonucleotide:diphosphate phosphoribosyltransferase (EC 6.3.4.21, 2.4.2.11), encoded by MAHDIM_06310.
- ATP + Nicotinate ribonucleotide <=> PPi + Deamido-NAD in the cytosol. ATP:nicotinamide-nucleotide adenylyltransferase (EC 2.7.7.18), encoded by MAHDIM_06300.
- ATP + NH3 + Deamido-NAD => PPi + 2 H+ + NAD + AMP in the cytosol. deamido-NAD+:ammonia ligase (AMP-forming) (EC 6.3.1.5), encoded by MAHDIM_06320.
- H2O + ATP + PRPP + Niacin => PPi + Phosphate + H+ + ADP + Nicotinate ribonucleotide in the cytosol. nicotinic acid mononucleotide pyrophosphorylase (EC 6.3.4.21, 2.4.2.11), encoded by MAHDIM_06310.